One subsystem of L_lactis_310 (DriesClose/Validation-PaRMMoSaHN), a genome-scale metabolic model of an organism or community that the file does not name: 3 reactions and 5 genes.

reaction | equation | compartment | EC | gene rule | PMID
1-Deoxy-D-xylulose-5-phosphate pyruvate-lyase (carboxylating) | H+ + Pyruvate + Glyceraldehyde3-phosphate → CO2 + 1-deoxy-D-xylulose5-phosphate | cytosol | 2.2.1.7, 4.1.3.37 | MAHDIM_08040 or MAHDIM_09425 | -
RXN-9787 | L-Cysteine + a [ThiI sulfur-carrier protein]-L-cysteine → L-Alanine + a ThiI persulfide | cytosol | 2.8.1.7 | MAHDIM_02960 or MAHDIM_10165 or MAHDIM_10810 | -
RXN-9788 | 2 Reducedferredoxin + a ThiI persulfide + Adenylated-ThiS-Proteins → AMP + 2 Oxidizedferredoxin + a [ThiI sulfur-carrier protein]-L-cysteine + C-terminal Gly-NH-CH(2)-C(O)SH residue | cytosol | 2.8.1.7 | MAHDIM_02960 or MAHDIM_10165 or MAHDIM_10810 | -

Subsystem: THIAZOLE-SYN-GS1